One subsystem of Path2Models BMID000000140744, a genome-scale metabolic model of Pasteurella multocida 36950: 1 reaction and 2 genes.
The model assigns no subsystems; reactions are grouped by the KEGG pathway of their KEGG reaction, so a group may be only a fragment of its pathway. Arrows are two-way because the pipeline did not curate directions.

1. chorismate hydroxymutase, EC 5.4.4.2, 5.4.99.6
   chorismate(2-) ⇌ isochorismate(2-)  (intracellular)
   Genes: Pmu_12690 or MetaCyc_GJSX_1254_MONOMER

Subsystem: Biosynthesis of siderophore group nonribosomal peptides